Tissue (WalhoutLab/eFPA): Tyrosine metabolism
Organism: an organism or community that the file does not name
32 reactions and 32 genes.

1. RC00731_I, EC 1.14.18.1
   2 L-Tyrosine + O2 => 2 3,4-Dihydroxy-L-phenylalanine  (cytosol)
   Genes: tyr-1_I or tyr-2_I or tyr-3_I or tyr-4_I or tyr-5_I or tyr-6_I

2. RC02078_I, EC 1.14.18.1
   O2 + 2 3,4-Dihydroxy-L-phenylalanine => 2 H2O + 2 Dopaquinone  (cytosol)
   Genes: tyr-1_I or tyr-2_I or tyr-3_I or tyr-4_I or tyr-5_I or tyr-6_I

3. RCC0018_I, EC 1.14.18.1
   0.5 O2 + 2 Dopaquinone => H2O + CO2 + 3,4-Dihydroxy-L-phenylalanine + Indole-5,6-quinone  (cytosol)
   Genes: tyr-1_I or tyr-2_I or tyr-3_I or tyr-4_I or tyr-5_I or tyr-6_I

4. RC02080_I, EC 4.1.1.28
   H+ + 3,4-Dihydroxy-L-phenylalanine => CO2 + Dopamine  (cytosol)
   Genes: bas-1_I

5. RC04300_I, EC 1.4.3.4
   H2O + O2 + Dopamine => Hydrogen peroxide + Ammonium + 3,4-Dihydroxyphenylacetaldehyde  (cytosol)
   Genes: amx-2_I

6. RC03300_I, EC 1.2.1.5
   H2O + NAD+ + 3,4-Dihydroxyphenylacetaldehyde => 2 H+ + NADH + 3-4-Dihydroxyphenylacetate  (cytosol)
   Genes: alh-5_I

7. RC03302_I, EC 1.2.1.5
   H2O + NADP+ + 3,4-Dihydroxyphenylacetaldehyde <=> 2 H+ + NADPH + 3-4-Dihydroxyphenylacetate  (cytosol)
   Genes: alh-5_I

8. RC04886_I
   O2 + Indole-5,6-quinone <=> H2O + Eumelanin  (cytosol)
   Genes: unknown gene

9. RC00731_X, EC 1.14.18.1
   O2 + 2 L-Tyrosine => 2 3,4-Dihydroxy-L-phenylalanine  (cytosol)
   Genes: tyr-1_X or tyr-2_X or tyr-3_X or tyr-4_X or tyr-5_X or tyr-6_X

10. RC02078_X, EC 1.14.18.1
   O2 + 2 3,4-Dihydroxy-L-phenylalanine => 2 H2O + 2 Dopaquinone  (cytosol)
   Genes: tyr-1_X or tyr-2_X or tyr-3_X or tyr-4_X or tyr-5_X or tyr-6_X

11. RCC0018_X, EC 1.14.18.1
   0.5 O2 + 2 Dopaquinone => H2O + CO2 + 3,4-Dihydroxy-L-phenylalanine + Indole-5,6-quinone  (cytosol)
   Genes: tyr-1_X or tyr-2_X or tyr-3_X or tyr-4_X or tyr-5_X or tyr-6_X

12. RC02080_X, EC 4.1.1.28
   H+ + 3,4-Dihydroxy-L-phenylalanine => CO2 + Dopamine  (cytosol)
   Genes: bas-1_X

13. RC04300_X, EC 1.4.3.4
   H2O + O2 + Dopamine => Hydrogen peroxide + Ammonium + 3,4-Dihydroxyphenylacetaldehyde  (cytosol)
   Genes: amx-2_X

14. RC03300_X, EC 1.2.1.5
   H2O + NAD+ + 3,4-Dihydroxyphenylacetaldehyde => 2 H+ + NADH + 3-4-Dihydroxyphenylacetate  (cytosol)
   Genes: alh-5_X

15. RC03302_X, EC 1.2.1.5
   H2O + NADP+ + 3,4-Dihydroxyphenylacetaldehyde <=> 2 H+ + NADPH + 3-4-Dihydroxyphenylacetate  (cytosol)
   Genes: alh-5_X

16. RC04886_X
   O2 + Indole-5,6-quinone <=> H2O + Eumelanin  (cytosol)
   Genes: unknown gene

17. RC00736_I, EC 4.1.1.28
   H+ + L-Tyrosine => CO2 + Tyramine  (cytosol)
   Genes: tdc-1_I

18. RC02382_I, EC 1.4.3.4
   H2O + O2 + Tyramine => Hydrogen peroxide + Ammonium + 4-Hydroxyphenylacetaldehyde  (cytosol)
   Genes: amx-2_I

19. RC02695_I, EC 1.2.1.5
   H2O + NAD+ + 4-Hydroxyphenylacetaldehyde <=> 2 H+ + NADH + 4-Hydroxyphenylacetate  (cytosol)
   Genes: alh-5_I

20. RC02697_I, EC 1.2.1.5
   H2O + NADP+ + 4-Hydroxyphenylacetaldehyde <=> 2 H+ + NADPH + 4-Hydroxyphenylacetate  (cytosol)
   Genes: alh-5_I

21. RC00736_X, EC 4.1.1.28
   H+ + L-Tyrosine => CO2 + Tyramine  (cytosol)
   Genes: tdc-1_X

22. RC02382_X, EC 1.4.3.4
   H2O + O2 + Tyramine => Hydrogen peroxide + Ammonium + 4-Hydroxyphenylacetaldehyde  (cytosol)
   Genes: amx-2_X

23. RC02695_X, EC 1.2.1.5
   H2O + NAD+ + 4-Hydroxyphenylacetaldehyde <=> 2 H+ + NADH + 4-Hydroxyphenylacetate  (cytosol)
   Genes: alh-5_X

24. RC02697_X, EC 1.2.1.5
   H2O + NADP+ + 4-Hydroxyphenylacetaldehyde <=> 2 H+ + NADPH + 4-Hydroxyphenylacetate  (cytosol)
   Genes: alh-5_X

25. RC01815_I, EC 1.14.16.2
   L-Tyrosine + O2 + Tetrahydrobiopterin => H2O + 6,7-Dihydrobiopterin + 3,4-Dihydroxy-L-phenylalanine  (cytosol)
   Genes: cat-2_I

26. RC01815_X, EC 1.14.16.2
   O2 + L-Tyrosine + Tetrahydrobiopterin => H2O + 6,7-Dihydrobiopterin + 3,4-Dihydroxy-L-phenylalanine  (cytosol)
   Genes: cat-2_X

27. RC02519_I, EC 1.13.11.5
   O2 + Homogentisate => H+ + 4-Maleylacetoacetate  (cytosol)
   Genes: hgo-1_I

28. RC03181_I, EC 5.2.1.2
   4-Maleylacetoacetate => 4-Fumarylacetoacetate  (cytosol)
   Genes: Y53G8B.1_I or gst-42_I or gst-43_I

29. RC01364_I, EC 3.7.1.2
   H2O + 4-Fumarylacetoacetate => H+ + Fumarate + Acetoacetate  (cytosol)
   Genes: fah-1_I

30. RC02519_X, EC 1.13.11.5
   O2 + Homogentisate => H+ + 4-Maleylacetoacetate  (cytosol)
   Genes: hgo-1_X

31. RC03181_X, EC 5.2.1.2
   4-Maleylacetoacetate => 4-Fumarylacetoacetate  (cytosol)
   Genes: Y53G8B.1_X or gst-42_X or gst-43_X

32. RC01364_X, EC 3.7.1.2
   H2O + 4-Fumarylacetoacetate => H+ + Fumarate + Acetoacetate  (cytosol)
   Genes: fah-1_X